A KEGG organism pathway
Organism: Solitalea lacus (Prokaryotes > Bacteria > Bacteroidota > Solitalea) (part 2 of 2)
Projected from a reference pathway through KEGG orthologs, so not all of it need apply to this organism.

[Further reactions]
Propanoyl-CoA + Acetyl-CoA <=> 2-Methylacetoacetyl-CoA. Propanoyl-CoA + Acetyl-CoA <=> CoA + 2-Methylacetoacetyl-CoA (R00927, EC 2.3.1.16). Catalysed by acetyl-CoA acyltransferase: L2B55_16940.
cis-beta-D-Glucosyl-2-hydroxycinnamate <=> cis-2-Hydroxycinnamate. cis-beta-D-Glucosyl-2-hydroxycinnamate + H2O <=> cis-2-Hydroxycinnamate + D-Glucose (R04998, EC 3.2.1.21). Catalysed by beta-glucosidase: L2B55_06585, L2B55_09020, L2B55_09995, L2B55_14505.
Malonyl-CoA <=> Dodecanoyl-[acyl-carrier protein]. Malonyl-CoA + Acetyl-CoA <=> Dodecanoyl-[acyl-carrier protein] (R11671). Catalysed by 3-oxoacyl-[acyl-carrier protein] reductase: fabG (L2B55_05555); enoyl-[acyl-carrier protein] reductase I: L2B55_04795; [acyl-carrier-protein] S-malonyltransferase: fabD.
L-Aspartate <=> Oxaloacetate. L-Aspartate + 2-Oxoglutarate <=> Oxaloacetate + L-Glutamate (R00355, EC 2.6.1.1). Catalysed by aspartate aminotransferase: L2B55_11145, L2B55_14165, L2B55_18410.
Oxaloacetate <=> Phosphoenolpyruvate. ATP + Oxaloacetate <=> ADP + Phosphoenolpyruvate + CO2 (R00341, EC 4.1.1.49). Catalysed by phosphoenolpyruvate carboxykinase (ATP): pckA (L2B55_00850).
Pyruvate <=> Phosphoenolpyruvate. ATP + Pyruvate <=> ADP + Phosphoenolpyruvate (R00200, EC 2.7.1.40). Catalysed by pyruvate kinase: pyk (L2B55_18280).
Pyruvate <=> Acetyl-CoA. Pyruvate + CoA + NAD+ <=> Acetyl-CoA + CO2 + NADH + H+ (R00209, EC 1.2.1.104). Catalysed by pyruvate dehydrogenase E1 component subunit alpha: pdhA (L2B55_02945); pyruvate dehydrogenase E1 component subunit beta: L2B55_18325; dihydrolipoyl dehydrogenase: lpdA; pyruvate dehydrogenase E2 component (dihydrolipoyllysine-residue acetyltransferase): L2B55_02940.
4-Coumarate <=> 4-Hydroxystyrene. 4-Coumarate <=> 4-Hydroxystyrene + CO2 (R02952, EC 4.1.1.102). Catalysed by flavin prenyltransferase: L2B55_10905.
Sinapyl alcohol <=> Syringyl lignin (R03919, EC 1.11.1.21). Catalysed by catalase-peroxidase: katG (L2B55_05110).
L-Tyrosine <=> 3-(4-Hydroxyphenyl)pyruvate. L-Tyrosine + 2-Oxoglutarate <=> 3-(4-Hydroxyphenyl)pyruvate + L-Glutamate (R00734, EC 2.6.1.1, 2.6.1.9). Catalysed by aspartate aminotransferase: L2B55_11145, L2B55_14165, L2B55_18410; histidinol-phosphate aminotransferase: hisC.
Coniferyl alcohol <=> Guaiacyl lignin (R02596, EC 1.11.1.21). Catalysed by catalase-peroxidase: katG.
4-Coumaryl alcohol <=> p-Hydroxyphenyl lignin (R04007, EC 1.11.1.21). Catalysed by catalase-peroxidase: katG.
Dimethylallyl diphosphate <=> tRNA containing 6-isopentenyladenosine. Dimethylallyl diphosphate + tRNA adenine <=> Diphosphate + tRNA containing 6-isopentenyladenosine (R01122, EC 2.5.1.75). Catalysed by tRNA dimethylallyltransferase: miaA (L2B55_06420), miaA (L2B55_11110).
Dimethylallyl diphosphate <=> 1-Hydroxy-2-methyl-2-butenyl 4-diphosphate. Dimethylallyl diphosphate + 2 Oxidized ferredoxin + H2O <=> 1-Hydroxy-2-methyl-2-butenyl 4-diphosphate + 2 Reduced ferredoxin + 2 H+ (R08210, EC 1.17.7.4). Catalysed by 4-hydroxy-3-methylbut-2-en-1-yl diphosphate reductase: L2B55_04390.
Chorismate <=> 3-[(1-Carboxyvinyl)oxy]benzoate. Chorismate <=> 3-[(1-Carboxyvinyl)oxy]benzoate + H2O (R10666, EC 4.2.1.151). Catalysed by chorismate dehydratase: L2B55_11060.
3-[(1-Carboxyvinyl)oxy]benzoate <=> 6-Amino-6-deoxyfutalosine. S-Adenosyl-L-methionine + 3-[(1-Carboxyvinyl)oxy]benzoate + H2O <=> 6-Amino-6-deoxyfutalosine + L-Methionine + HCO3- (R10667, EC 2.5.1.120). Catalysed by aminodeoxyfutalosine synthase: mqnE (L2B55_11050).
Dehypoxanthine futalosine <=> Cyclic dehypoxanthine futalosine. Dehypoxanthine futalosine + S-Adenosyl-L-methionine <=> Cyclic dehypoxanthine futalosine + 5'-Deoxyadenosine + L-Methionine (R08588, EC 1.21.98.1). Catalysed by cyclic dehypoxanthinyl futalosine synthase: mqnC (L2B55_13500).
Cyclic dehypoxanthine futalosine <=> 1,4-Dihydroxy-6-naphthoate. Cyclic dehypoxanthine futalosine <=> 1,4-Dihydroxy-6-naphthoate + Glycerone (R08589, EC 4.1.99.29). Catalysed by 5,8-dihydroxy-2-naphthoate synthase: L2B55_03265.
Menaquinone <=> Menaquinol. Menaquinone + H+ + NADH <=> Menaquinol + NAD+ (R02964, EC 1.6.5.2). Catalysed by NAD(P)H dehydrogenase (quinone): L2B55_03895.
6-Amino-6-deoxyfutalosine <=> Futalosine. 6-Amino-6-deoxyfutalosine + H2O <=> Futalosine + Ammonia (R10695, EC 3.5.4.40). Catalysed by aminodeoxyfutalosine deaminase: L2B55_03675.
Futalosine <=> Dehypoxanthine futalosine. Futalosine + H2O <=> Dehypoxanthine futalosine + Hypoxanthine (R08587, EC 3.2.2.26). Catalysed by futalosine hydrolase: mqnB (L2B55_03270).
Phylloquinol <=> Phylloquinone. Phylloquinone + NADH + H+ <=> Phylloquinol + NAD+ (R03816, EC 1.6.5.2). Catalysed by NAD(P)H dehydrogenase (quinone): L2B55_03895.
(S)-2-Acetolactate <=> (R)-Acetoin. (S)-2-Acetolactate <=> (R)-Acetoin + CO2 (R02948, EC 4.1.1.5). Catalysed by acetolactate decarboxylase: budA (L2B55_12975).
L-Valine <=> 3-Methyl-2-oxobutanoic acid. L-Valine + H2O + NAD+ <=> 3-Methyl-2-oxobutanoic acid + Ammonia + NADH + H+ (R01434, EC 1.4.1.9). Catalysed by leucine dehydrogenase: L2B55_12945.
L-Isoleucine <=> (S)-3-Methyl-2-oxopentanoic acid. L-Isoleucine + NAD+ + H2O <=> (S)-3-Methyl-2-oxopentanoic acid + Ammonia + NADH + H+ (R02196, EC 1.4.1.9). Catalysed by leucine dehydrogenase: L2B55_12945.
L-Histidine <=> Histamine. L-Histidine <=> Histamine + CO2 (R01167, EC 4.1.1.22). Catalysed by histidine decarboxylase: L2B55_09735, L2B55_13000.
2-Oxoglutarate <=> Succinyl-CoA. 2-Oxoglutarate + CoA + NAD+ <=> Succinyl-CoA + CO2 + NADH + H+ (R08549, EC 1.2.1.105). Catalysed by 2-oxoglutarate dehydrogenase E1 component: L2B55_16865; dihydrolipoyl dehydrogenase: lpdA; 2-oxoglutarate dehydrogenase E2 component (dihydrolipoamide succinyltransferase): L2B55_11030, odhB (L2B55_16860).
L-Glutamate <=> 2-Oxoglutarate. 2 L-Glutamate + NADP+ <=> L-Glutamine + 2-Oxoglutarate + NADPH + H+ (R00114, EC 1.4.1.13). Catalysed by glutamate synthase (NADPH) small chain: L2B55_10625.
N-Acetyl-L-glutamate <=> N-Acetyl-L-glutamate 5-phosphate. ATP + N-Acetyl-L-glutamate <=> ADP + N-Acetyl-L-glutamate 5-phosphate (R02649, EC 2.7.2.8). Catalysed by acetylglutamate kinase: argB (L2B55_00295).
Uroporphyrinogen I <=> Coproporphyrinogen I. Uroporphyrinogen I <=> Coproporphyrinogen I + 4 CO2 (R04972, EC 4.1.1.37). Catalysed by uroporphyrinogen decarboxylase: hemE.
Protoporphyrin <=> Magnesium protoporphyrin. ATP + Protoporphyrin + Magnesium cation + H2O <=> ADP + Orthophosphate + Magnesium protoporphyrin + 2 H+ (R03877, EC 6.6.1.1). Catalysed by magnesium chelatase subunit I: L2B55_17885.
Heme <=> Heme O. Heme + H2O + trans,trans-Farnesyl diphosphate <=> Heme O + Diphosphate (R07411, EC 2.5.1.141). Catalysed by heme o synthase: cyoE (L2B55_18005).
Heme O <=> Heme A. Heme O + H2O + 2 Acceptor <=> Heme A + 2 Reduced acceptor (R07412, EC 1.17.99.9). Catalysed by heme a synthase: L2B55_18010.
3-Phospho-D-glycerate <=> 3-Phospho-D-glyceroyl phosphate. ATP + 3-Phospho-D-glycerate <=> ADP + 3-Phospho-D-glyceroyl phosphate (R01512, EC 2.7.2.3). Catalysed by phosphoglycerate kinase: L2B55_15135.
3-Phospho-D-glycerate <=> 3-Phosphonooxypyruvate. 3-Phospho-D-glycerate + NAD+ <=> 3-Phosphonooxypyruvate + NADH + H+ (R01513, EC 1.1.1.95). Catalysed by D-3-phosphoglycerate dehydrogenase / 2-oxoglutarate reductase: L2B55_02145, L2B55_04690, L2B55_10950.
L-Serine <=> Pyruvate. L-Serine <=> Pyruvate + Ammonia (R00220, EC 4.3.1.17, 4.3.1.19). Catalysed by L-serine dehydratase: L2B55_18120; threonine dehydratase: ilvA (L2B55_10480).
O-Phospho-L-serine <=> 3-Phosphonooxypyruvate. O-Phospho-L-serine + 2-Oxoglutarate <=> 3-Phosphonooxypyruvate + L-Glutamate (R04173, EC 2.6.1.52). Catalysed by phosphoserine aminotransferase: serC (L2B55_10945).
L-Serine <=> L-Cysteine. L-Serine + Hydrogen sulfide <=> L-Cysteine + H2O (R00891, EC 4.2.1.22). Catalysed by cystathionine beta-synthase: L2B55_07925.
L-Serine <=> L-Cystathionine. L-Serine + L-Homocysteine <=> L-Cystathionine + H2O (R01290, EC 4.2.1.22). Catalysed by cystathionine beta-synthase: L2B55_07925.
L-Cystathionine <=> L-Homocysteine. L-Cystathionine + H2O <=> L-Homocysteine + Ammonia + Pyruvate (R01286, EC 4.4.1.13). Catalysed by cysteine-S-conjugate beta-lyase: L2B55_11960.
L-Homocysteine <=> L-Methionine. 5-Methyltetrahydrofolate + L-Homocysteine <=> Tetrahydrofolate + L-Methionine (R00946, EC 2.1.1.13). Catalysed by 5-methyltetrahydrofolate--homocysteine methyltransferase: metH (L2B55_17295).
2-(2'-Methylthio)ethylmalic acid <=> 3-(2'-Methylthio)ethylmalic acid (R08620, EC 4.2.1.170). Catalysed by 3-isopropylmalate/(R)-2-methylmalate dehydratase large subunit: leuC.
2-Oxo-5-methylthiopentanoic acid <=> Homomethionine. 2-Oxo-5-methylthiopentanoic acid + L-Amino acid <=> Homomethionine + 2-Oxo acid (R08622, EC 2.6.1.-). Catalysed by branched-chain amino acid aminotransferase: L2B55_02465, ilvE, L2B55_13350.
2-Phospho-D-glycerate <=> Phosphoenolpyruvate. 2-Phospho-D-glycerate <=> Phosphoenolpyruvate + H2O (R00658, EC 4.2.1.11). Catalysed by enolase 1/2/3: eno (L2B55_05585).
2-Phospho-D-glycerate <=> 3-Phospho-D-glycerate (R01518, EC 5.4.2.12). Catalysed by 2,3-bisphosphoglycerate-independent phosphoglycerate mutase: gpmI (L2B55_13445).
Ammonia <=> L-Glutamine. L-Glutamine + H2O <=> L-Glutamate + Ammonia (R00256, EC 3.5.1.2, 6.3.5.5). Catalysed by glutaminase: glsA (L2B55_17000); carbamoyl-phosphate synthase large subunit: carB; carbamoyl-phosphate synthase small subunit: carA; phosphoribosylformylglycinamidine synthase subunit PurQ / glutaminase: purQ (L2B55_03350).
L-Proline <=> (S)-1-Pyrroline-5-carboxylate. L-Proline + NAD+ <=> (S)-1-Pyrroline-5-carboxylate + NADH + H+ (R01248, EC 1.5.1.2). Catalysed by pyrroline-5-carboxylate reductase: proC (L2B55_00305).
L-Proline <=> (S)-1-Pyrroline-5-carboxylate. L-Proline + NADP+ <=> (S)-1-Pyrroline-5-carboxylate + NADPH + H+ (R01251, EC 1.5.1.2). Catalysed by pyrroline-5-carboxylate reductase: proC.
L-Proline <=> (S)-1-Pyrroline-5-carboxylate. L-Proline + Quinone <=> (S)-1-Pyrroline-5-carboxylate + Hydroquinone (R01253, EC 1.5.5.2). Catalysed by proline dehydrogenase: L2B55_14030.
Links D-Glyceraldehyde and D-Glycerate. D-Glyceraldehyde + NAD+ + H2O <=> D-Glycerate + NADH + H+ (R01752, EC 1.2.1.3). Catalysed by aldehyde dehydrogenase (NAD+): L2B55_06665.
CDP-diacylglycerol <=> Phosphatidylserine. CDP-diacylglycerol + L-Serine <=> CMP + Phosphatidylserine (R01800, EC 2.7.8.8). Catalysed by CDP-diacylglycerol---serine O-phosphatidyltransferase: pssA (L2B55_12630).
Phosphatidylserine <=> Phosphatidylethanolamine. Phosphatidylserine <=> Phosphatidylethanolamine + CO2 (R02055, EC 4.1.1.65). Catalysed by phosphatidylserine decarboxylase: L2B55_01415.
Phosphatidate <=> CDP-diacylglycerol. CTP + Phosphatidate <=> Diphosphate + CDP-diacylglycerol (R01799, EC 2.7.7.41). Catalysed by phosphatidate cytidylyltransferase: L2B55_01405.
Phosphatidate <=> 1-Acyl-sn-glycerol 3-phosphate. Phosphatidate + CoA <=> 1-Acyl-sn-glycerol 3-phosphate + Acyl-CoA (R02241, EC 2.3.1.51). Catalysed by 1-acyl-sn-glycerol-3-phosphate acyltransferase: L2B55_00875, L2B55_10170, L2B55_18255.
Phosphatidylcholine <=> 1,2-Diacyl-sn-glycerol. Phosphatidylcholine + H2O <=> 1,2-Diacyl-sn-glycerol + Choline phosphate (R01312, EC 3.1.4.3). Catalysed by phospholipase C: L2B55_17595.
1,2-Diacyl-sn-glycerol <=> Phosphatidate. ATP + 1,2-Diacyl-sn-glycerol <=> ADP + Phosphatidate (R02240, EC 2.7.1.107). Catalysed by diacylglycerol kinase (ATP): L2B55_09670.
Phosphatidylethanolamine <=> 1,2-Diacyl-sn-glycerol. Phosphatidylethanolamine + H2O <=> 1,2-Diacyl-sn-glycerol + Ethanolamine phosphate (R02052, EC 3.1.4.3). Catalysed by phospholipase C: L2B55_17595.
ADP <=> ATP. ATP + NDP <=> ADP + Nucleoside triphosphate (R00331, EC 2.7.4.6). Catalysed by nucleoside-diphosphate kinase: L2B55_04055.
L-Ornithine <=> L-Glutamate 5-semialdehyde. L-Ornithine + 2-Oxoglutarate <=> L-Glutamate 5-semialdehyde + L-Glutamate (R00667, EC 2.6.1.13). Catalysed by ornithine--oxo-acid transaminase: rocD (L2B55_04090).
N-Acetyl-L-glutamate 5-semialdehyde <=> N-Acetyl-L-glutamate 5-phosphate. N-Acetyl-L-glutamate 5-semialdehyde + Orthophosphate + NADP+ <=> N-Acetyl-L-glutamate 5-phosphate + NADPH + H+ (R03443, EC 1.2.1.38). Catalysed by N-acetyl-gamma-glutamyl-phosphate reductase: argC (L2B55_00280).
S-Adenosylmethioninamine + Putrescine <=> Spermidine. S-Adenosylmethioninamine + Putrescine <=> 5'-Methylthioadenosine + Spermidine (R01920, EC 2.5.1.16). Catalysed by spermidine synthase: L2B55_13205.
sn-Glycerol 3-phosphate <=> Glycerone phosphate. sn-Glycerol 3-phosphate + NAD+ <=> Glycerone phosphate + NADH + H+ (R00842, EC 1.1.1.94). Catalysed by glycerol-3-phosphate dehydrogenase (NAD(P)+): L2B55_05520.
sn-Glycerol 3-phosphate <=> Glycerone phosphate. sn-Glycerol 3-phosphate + NADP+ <=> Glycerone phosphate + NADPH + H+ (R00844, EC 1.1.1.94). Catalysed by glycerol-3-phosphate dehydrogenase (NAD(P)+): L2B55_05520.
sn-Glycerol 3-phosphate <=> Glycerone phosphate. sn-Glycerol 3-phosphate + FAD <=> Glycerone phosphate + FADH2 (R00848, EC 1.1.5.3). Catalysed by glycerol-3-phosphate dehydrogenase: L2B55_07430.
sn-Glycerol 3-phosphate <=> 1-Acyl-sn-glycerol 3-phosphate. Acyl phosphate + sn-Glycerol 3-phosphate <=> 1-Acyl-sn-glycerol 3-phosphate + Orthophosphate (R12241, EC 2.3.1.275). Catalysed by acyl phosphate:glycerol-3-phosphate acyltransferase: plsY (L2B55_13430).
D-Ribulose 5-phosphate <=> D-Xylulose 5-phosphate (R01529, EC 5.1.3.1). Catalysed by ribulose-phosphate 3-epimerase: rpe (L2B55_10940).
2-Polyprenyl-6-methoxy-1,4-benzoquinone <=> 2-Polyprenyl-3-methyl-6-methoxy-1,4-benzoquinone. 2-Polyprenyl-6-methoxy-1,4-benzoquinone + S-Adenosyl-L-methionine <=> 2-Polyprenyl-3-methyl-6-methoxy-1,4-benzoquinone + S-Adenosyl-L-homocysteine (R08774). Catalysed by demethylmenaquinone methyltransferase / 2-methoxy-6-polyprenyl-1,4-benzoquinol methylase: ubiE.
D-Fructose 6-phosphate <=> D-Fructose 1,6-bisphosphate. ATP + D-Fructose 6-phosphate <=> ADP + D-Fructose 1,6-bisphosphate (R00756, EC 2.7.1.11). Catalysed by 6-phosphofructokinase 1: pfkA (L2B55_03045), pfkA (L2B55_06315); 6-phosphofructokinase 2: L2B55_14490.
D-Fructose 1,6-bisphosphate <=> Glycerone phosphate + D-Glyceraldehyde 3-phosphate (R01068, EC 4.1.2.13). Catalysed by fructose-bisphosphate aldolase, class II: fbaA (L2B55_12865); fructose-bisphosphate aldolase, class I: L2B55_12840.
D-Glyceraldehyde 3-phosphate <=> Glycerone phosphate (R01015, EC 5.3.1.1). Catalysed by triosephosphate isomerase (TIM): tpiA (L2B55_07600).
D-Glyceraldehyde 3-phosphate <=> 3-Phospho-D-glyceroyl phosphate. D-Glyceraldehyde 3-phosphate + Orthophosphate + NAD+ <=> 3-Phospho-D-glyceroyl phosphate + NADH + H+ (R01061, EC 1.2.1.12). Catalysed by glyceraldehyde 3-phosphate dehydrogenase (phosphorylating): gap (L2B55_06310), L2B55_10795, gap (L2B55_15140).
D-Glyceraldehyde 3-phosphate + D-Fructose 6-phosphate <=> D-Erythrose 4-phosphate + D-Xylulose 5-phosphate. D-Fructose 6-phosphate + D-Glyceraldehyde 3-phosphate <=> D-Erythrose 4-phosphate + D-Xylulose 5-phosphate (R01067, EC 2.2.1.1). Catalysed by transketolase: L2B55_06645, L2B55_06650.
D-Glyceraldehyde 3-phosphate + Sedoheptulose 7-phosphate <=> D-Xylulose 5-phosphate + D-Ribose 5-phosphate. Sedoheptulose 7-phosphate + D-Glyceraldehyde 3-phosphate <=> D-Ribose 5-phosphate + D-Xylulose 5-phosphate (R01641, EC 2.2.1.1). Catalysed by transketolase: L2B55_06645, L2B55_06650.
D-Ribose 5-phosphate <=> 5-Phospho-alpha-D-ribose 1-diphosphate. ATP + D-Ribose 5-phosphate <=> AMP + 5-Phospho-alpha-D-ribose 1-diphosphate (R01049, EC 2.7.6.1). Catalysed by ribose-phosphate pyrophosphokinase: L2B55_14330, L2B55_16570.
D-Ribose 5-phosphate <=> D-Ribulose 5-phosphate (R01056, EC 5.3.1.6). Catalysed by ribose 5-phosphate isomerase B: rpiB (L2B55_17390).
D-Glyceraldehyde 3-phosphate + Sedoheptulose 7-phosphate <=> D-Erythrose 4-phosphate + D-Fructose 6-phosphate. Sedoheptulose 7-phosphate + D-Glyceraldehyde 3-phosphate <=> D-Erythrose 4-phosphate + D-Fructose 6-phosphate (R08575, EC 2.2.1.2). Catalysed by transaldolase: fsa (L2B55_12240).
D-Fructose 6-phosphate <=> D-Fructose 1,6-bisphosphate. D-Fructose 1,6-bisphosphate + H2O <=> D-Fructose 6-phosphate + Orthophosphate (R00762, EC 3.1.3.11). Catalysed by fructose-1,6-bisphosphatase I: fbp (L2B55_10665).
2-Oxoadipate <=> Glutaryl-CoA. 2-Oxoadipate + CoA + NAD+ <=> Glutaryl-CoA + CO2 + NADH + H+ (R01933, EC 1.2.1.-). Catalysed by dihydrolipoyl dehydrogenase: lpdA; 2-oxoglutarate dehydrogenase E2 component (dihydrolipoamide succinyltransferase): L2B55_11030, odhB.
Glutaryl-CoA <=> Crotonoyl-CoA. Glutaryl-CoA + Electron-transferring flavoprotein <=> Crotonoyl-CoA + Reduced electron-transferring flavoprotein + CO2 (R02488, EC 1.3.8.6). Catalysed by glutaryl-CoA dehydrogenase: L2B55_12050.
Indole <=> L-Tryptophan. L-Serine + Indole <=> L-Tryptophan + H2O (R00674, EC 4.2.1.20). Catalysed by tryptophan synthase alpha chain: trpA; tryptophan synthase beta chain: trpB.
S-Adenosyl-L-methionine <=> S-Adenosylmethioninamine. S-Adenosyl-L-methionine + H+ <=> S-Adenosylmethioninamine + CO2 (R00178, EC 4.1.1.50). Catalysed by S-adenosylmethionine decarboxylase: L2B55_13185.
L-Arginine <=> L-Citrulline. L-Arginine + H2O <=> L-Citrulline + Ammonia (R00552, EC 3.5.3.6). Catalysed by arginine deiminase: L2B55_09725.
L-Arginine <=> Agmatine. L-Arginine <=> Agmatine + CO2 (R00566, EC 4.1.1.19). Catalysed by arginine decarboxylase: L2B55_09715.
Agmatine <=> N-Carbamoylputrescine. Agmatine + H2O <=> N-Carbamoylputrescine + Ammonia (R01416, EC 3.5.3.12). Catalysed by agmatine deiminase: L2B55_07005.
Propanoyl-CoA <=> (S)-Methylmalonyl-CoA. ATP + Propanoyl-CoA + HCO3- <=> ADP + Orthophosphate + (S)-Methylmalonyl-CoA (R01859, EC 6.4.1.3). Catalysed by propionyl-CoA carboxylase beta subunit: L2B55_16210.
Prephenate <=> 3-(4-Hydroxyphenyl)pyruvate. Prephenate + NAD+ <=> 3-(4-Hydroxyphenyl)pyruvate + CO2 + NADH + H+ (R01728, EC 1.3.1.12). Catalysed by cyclohexadieny/prephenate dehydrogenase: L2B55_15815.
Isocitrate <=> Oxalosuccinate. Isocitrate + NADP+ <=> Oxalosuccinate + NADPH + H+ (R01899, EC 1.1.1.42). Catalysed by isocitrate dehydrogenase: L2B55_05665.
Oxalosuccinate <=> 2-Oxoglutarate. Oxalosuccinate <=> 2-Oxoglutarate + CO2 (R00268, EC 1.1.1.42). Catalysed by isocitrate dehydrogenase: L2B55_05665.
(S)-Malate <=> Fumarate. (S)-Malate <=> Fumarate + H2O (R01082, EC 4.2.1.2). Catalysed by fumarate hydratase, class II: fumC (L2B55_02990).
alpha-D-Glucose 6-phosphate <=> beta-D-Glucose 6-phosphate (R02739, EC 5.3.1.9). Catalysed by glucose-6-phosphate isomerase: pgi (L2B55_16530); glucose/mannose-6-phosphate isomerase: L2B55_03395.
D-Glucono-1,5-lactone 6-phosphate <=> 6-Phospho-D-gluconate. D-Glucono-1,5-lactone 6-phosphate + H2O <=> 6-Phospho-D-gluconate (R02035, EC 3.1.1.31). Catalysed by 6-phosphogluconolactonase: L2B55_14995.
alpha-D-Glucose 6-phosphate <=> beta-D-Fructose 6-phosphate (R02740, EC 5.3.1.9). Catalysed by glucose-6-phosphate isomerase: pgi; glucose/mannose-6-phosphate isomerase: L2B55_03395.
alpha-D-Glucose 6-phosphate <=> D-Fructose 6-phosphate (R13199, EC 5.3.1.9). Catalysed by glucose-6-phosphate isomerase: pgi; glucose/mannose-6-phosphate isomerase: L2B55_03395.
D-Glucose 6-phosphate <=> D-Glucose. ATP + D-Glucose <=> ADP + D-Glucose 6-phosphate (R00299, EC 2.7.1.2). Catalysed by glucokinase: L2B55_17540.
D-Glucose 6-phosphate <=> D-Fructose 6-phosphate (R00771, EC 5.3.1.9). Catalysed by glucose-6-phosphate isomerase: pgi; glucose/mannose-6-phosphate isomerase: L2B55_03395.
1D-myo-Inositol 3-phosphate <=> myo-Inositol. 1D-myo-Inositol 3-phosphate + H2O <=> myo-Inositol + Orthophosphate (R01187, EC 3.1.3.25). Catalysed by myo-inositol-1(or 4)-monophosphatase: L2B55_10920.
alpha,alpha-Trehalose <=> D-Glucose. alpha,alpha-Trehalose + H2O <=> 2 D-Glucose (R00010, EC 3.2.1.28). Catalysed by alpha,alpha-trehalase: treF (L2B55_14965).
L-Homoserine <=> O-Succinyl-L-homoserine. Succinyl-CoA + L-Homoserine <=> CoA + O-Succinyl-L-homoserine (R01777, EC 2.3.1.46). Catalysed by homoserine O-acetyltransferase/O-succinyltransferase: metX (L2B55_05895).
O-Succinyl-L-homoserine <=> Succinate + L-Cystathionine. O-Succinyl-L-homoserine + L-Cysteine <=> L-Cystathionine + Succinate (R03260, EC 2.5.1.48). Catalysed by cystathionine gamma-synthase: L2B55_11040.
Succinate <=> Succinyl-CoA. ATP + Succinate + CoA <=> ADP + Orthophosphate + Succinyl-CoA (R00405, EC 6.2.1.5). Catalysed by succinyl-CoA synthetase alpha subunit: sucD (L2B55_05550); succinyl-CoA synthetase beta subunit: sucC (L2B55_11450).
Succinate <=> Fumarate. Quinone + Succinate <=> Hydroquinone + Fumarate (R02164, EC 1.3.5.1). Catalysed by succinate dehydrogenase flavoprotein subunit: L2B55_00900; succinate dehydrogenase iron-sulfur subunit: L2B55_00895; succinate dehydrogenase cytochrome b subunit: L2B55_00905.
L-Threonine <=> Glycine. L-Threonine <=> Glycine + Acetaldehyde (R00751, EC 4.1.2.48). Catalysed by threonine aldolase: L2B55_07365.
L-Threonine <=> 2-Oxobutanoate. L-Threonine <=> 2-Oxobutanoate + Ammonia (R00996, EC 4.3.1.19). Catalysed by threonine dehydratase: ilvA.
Penicillin <=> 6-Aminopenicillanate. Penicillin + H2O <=> Carboxylate + 6-Aminopenicillanate (R02170, EC 3.5.1.11). Catalysed by penicillin G amidase: L2B55_06185.
Penicillin <=> Penicilloic acid. Penicillin + H2O <=> Penicilloic acid (R06363, EC 3.5.2.6). Catalysed by beta-lactamase class A: bla (L2B55_06795).
Fe-coproporphyrin III <=> Coproporphyrin III. Fe-coproporphyrin III + 2 H+ <=> Coproporphyrin III + Fe2+ (R11329, EC 4.99.1.9). Catalysed by protoporphyrin/coproporphyrin ferrochelatase: hemH.
Aminofructose 6-phosphate <=> Iminoerythrose 4-phosphate. Aminofructose 6-phosphate + D-Ribose 5-phosphate <=> Iminoerythrose 4-phosphate + Sedoheptulose 7-phosphate (R06590, EC 2.2.1.1). Catalysed by transketolase: L2B55_06645, L2B55_06650.
AMP <=> ADP. ATP + AMP <=> 2 ADP (R00127, EC 2.7.4.3). Catalysed by adenylate kinase: L2B55_15210.
IMP <=> 1-(5'-Phosphoribosyl)-5-formamido-4-imidazolecarboxamide. IMP + H2O <=> 1-(5'-Phosphoribosyl)-5-formamido-4-imidazolecarboxamide (R01127, EC 3.5.4.10). Catalysed by phosphoribosylaminoimidazolecarboxamide formyltransferase / IMP cyclohydrolase: purH (L2B55_05820).
IMP <=> Xanthosine 5'-phosphate. IMP + NAD+ + H2O <=> Xanthosine 5'-phosphate + NADH + H+ (R01130, EC 1.1.1.205). Catalysed by IMP dehydrogenase: guaB (L2B55_13475).
Xanthosine 5'-phosphate <=> Xanthine. Xanthosine 5'-phosphate + Diphosphate <=> Xanthine + 5-Phospho-alpha-D-ribose 1-diphosphate (R02142, EC 2.4.2.8). Catalysed by hypoxanthine phosphoribosyltransferase: hpt (L2B55_18145).
Xanthosine 5'-phosphate <=> Xanthosine. Xanthosine 5'-phosphate + H2O <=> Xanthosine + Orthophosphate (R02719, EC 3.1.3.5). Catalysed by 5'/3'-nucleotidase: surE (L2B55_15755).
Xanthosine <=> Xanthine. Xanthosine + Orthophosphate <=> Xanthine + alpha-D-Ribose 1-phosphate (R02297, EC 2.4.2.1). Catalysed by purine-nucleoside phosphorylase: L2B55_16180.
L-Asparagine <=> L-Aspartate. L-Asparagine + H2O <=> L-Aspartate + Ammonia (R00485, EC 3.5.1.1). Catalysed by L-asparaginase: L2B55_00915, L2B55_04030; L-asparaginase / beta-aspartyl-peptidase: L2B55_17430.
Sulfate <=> Adenylyl sulfate. ATP + Sulfate <=> Diphosphate + Adenylyl sulfate (R00529, EC 2.7.7.4). Catalysed by sulfate adenylyltransferase subunit 1: L2B55_12760; sulfate adenylyltransferase subunit 2: cysD (L2B55_12765).
N-Acetylornithine <=> L-Ornithine. N-Acetylornithine + H2O <=> Acetate + L-Ornithine (R00669, EC 3.5.1.16). Catalysed by acetylornithine deacetylase: L2B55_00310.
Ethanol <=> Acetaldehyde. Ethanol + NADP+ <=> Acetaldehyde + NADPH + H+ (R00746, EC 1.1.1.2). Catalysed by alcohol dehydrogenase (NADP+): L2B55_03220.
5-Phosphoribosylamine <=> 5-Phospho-alpha-D-ribose 1-diphosphate. 5-Phosphoribosylamine + Diphosphate + L-Glutamate <=> L-Glutamine + 5-Phospho-alpha-D-ribose 1-diphosphate + H2O (R01072, EC 2.4.2.14). Catalysed by amidophosphoribosyltransferase: L2B55_07015.
L-Leucine <=> 4-Methyl-2-oxopentanoate. L-Leucine + H2O + NAD+ <=> 4-Methyl-2-oxopentanoate + Ammonia + NADH + H+ (R01088, EC 1.4.1.9). Catalysed by leucine dehydrogenase: L2B55_12945.
L-Leucine <=> 4-Methyl-2-oxopentanoate. L-Leucine + 2-Oxoglutarate <=> 4-Methyl-2-oxopentanoate + L-Glutamate (R01090, EC 2.6.1.42). Catalysed by branched-chain amino acid aminotransferase: L2B55_02465, ilvE, L2B55_13350.
Butanoyl-CoA <=> Crotonoyl-CoA. Butanoyl-CoA + NAD+ <=> Crotonoyl-CoA + NADH + H+ (R01171, EC 1.3.1.44). Catalysed by enoyl-[acyl-carrier protein] reductase / trans-2-enoyl-CoA reductase (NAD+): L2B55_04805.
alpha-D-Glucose <=> beta-D-Glucose (R01602, EC 5.1.3.3). Catalysed by aldose 1-epimerase: L2B55_03080.
beta-D-Glucose <=> beta-D-Glucose 6-phosphate. ATP + beta-D-Glucose <=> ADP + beta-D-Glucose 6-phosphate (R01600, EC 2.7.1.2). Catalysed by glucokinase: L2B55_17540.
alpha-D-Glucose <=> alpha-D-Glucose 6-phosphate. ATP + alpha-D-Glucose <=> ADP + alpha-D-Glucose 6-phosphate (R01786, EC 2.7.1.2). Catalysed by glucokinase: L2B55_17540.
N-Acetylornithine <=> N-Acetyl-L-glutamate 5-semialdehyde. N-Acetylornithine + 2-Oxoglutarate <=> N-Acetyl-L-glutamate 5-semialdehyde + L-Glutamate (R02283, EC 2.6.1.11). Catalysed by acetylornithine/N-succinyldiaminopimelate aminotransferase: L2B55_00285.
Prunasin <=> Mandelonitrile. Prunasin + H2O <=> Mandelonitrile + D-Glucose (R02558, EC 3.2.1.21). Catalysed by beta-glucosidase: L2B55_06585, L2B55_09020, L2B55_09995, L2B55_14505.
Prunasin <=> Amygdalin. Prunasin + D-Glucose <=> Amygdalin + H2O (R02985, EC 3.2.1.21). Catalysed by beta-glucosidase: L2B55_06585, L2B55_09020, L2B55_09995, L2B55_14505.
(S)-3-Hydroxybutanoyl-CoA <=> Crotonoyl-CoA. (S)-3-Hydroxybutanoyl-CoA <=> Crotonoyl-CoA + H2O (R03026, EC 4.2.1.150). Catalysed by short-chain-enoyl-CoA hydratase: L2B55_02890.
5-Phosphoribosylamine <=> 5'-Phosphoribosylglycinamide. ATP + 5-Phosphoribosylamine + Glycine <=> ADP + Orthophosphate + 5'-Phosphoribosylglycinamide (R04144, EC 6.3.4.13). Catalysed by phosphoribosylamine---glycine ligase: purD (L2B55_02125).
5'-Phosphoribosylglycinamide <=> 5'-Phosphoribosyl-N-formylglycinamide. 10-Formyltetrahydrofolate + 5'-Phosphoribosylglycinamide <=> Tetrahydrofolate + 5'-Phosphoribosyl-N-formylglycinamide (R04325, EC 2.1.2.2). Catalysed by phosphoribosylglycinamide formyltransferase 1: purN (L2B55_05825).
5'-Phosphoribosyl-N-formylglycinamide <=> 2-(Formamido)-N1-(5'-phosphoribosyl)acetamidine. ATP + 5'-Phosphoribosyl-N-formylglycinamide + L-Glutamine + H2O <=> ADP + Orthophosphate + 2-(Formamido)-N1-(5'-phosphoribosyl)acetamidine + L-Glutamate (R04463, EC 6.3.5.3). Catalysed by phosphoribosylformylglycinamidine synthase subunit PurS: purS (L2B55_12635); phosphoribosylformylglycinamidine synthase subunit PurQ / glutaminase: purQ; phosphoribosylformylglycinamidine synthase subunit PurL: purL (L2B55_10645).
2-(Formamido)-N1-(5'-phosphoribosyl)acetamidine <=> Aminoimidazole ribotide. ATP + 2-(Formamido)-N1-(5'-phosphoribosyl)acetamidine <=> ADP + Orthophosphate + Aminoimidazole ribotide (R04208, EC 6.3.3.1). Catalysed by phosphoribosylformylglycinamidine cyclo-ligase: L2B55_09435.
Aminoimidazole ribotide <=> 5-Carboxyamino-1-(5-phospho-D-ribosyl)imidazole. ATP + Aminoimidazole ribotide + HCO3- <=> ADP + Orthophosphate + 5-Carboxyamino-1-(5-phospho-D-ribosyl)imidazole (R07404, EC 6.3.4.18). Catalysed by 5-(carboxyamino)imidazole ribonucleotide synthase: L2B55_11995.
5-Carboxyamino-1-(5-phospho-D-ribosyl)imidazole <=> 1-(5-Phospho-D-ribosyl)-5-amino-4-imidazolecarboxylate (R07405, EC 5.4.99.18). Catalysed by 5-(carboxyamino)imidazole ribonucleotide mutase: purE (L2B55_12000).
1-(5-Phospho-D-ribosyl)-5-amino-4-imidazolecarboxylate <=> 1-(5'-Phosphoribosyl)-5-amino-4-(N-succinocarboxamide)-imidazole. ATP + 1-(5-Phospho-D-ribosyl)-5-amino-4-imidazolecarboxylate + L-Aspartate <=> ADP + Orthophosphate + 1-(5'-Phosphoribosyl)-5-amino-4-(N-succinocarboxamide)-imidazole (R04591, EC 6.3.2.6). Catalysed by phosphoribosylaminoimidazole-succinocarboxamide synthase: L2B55_10775.
1-(5'-Phosphoribosyl)-5-amino-4-(N-succinocarboxamide)-imidazole <=> 1-(5'-Phosphoribosyl)-5-amino-4-imidazolecarboxamide. 1-(5'-Phosphoribosyl)-5-amino-4-(N-succinocarboxamide)-imidazole <=> Fumarate + 1-(5'-Phosphoribosyl)-5-amino-4-imidazolecarboxamide (R04559, EC 4.3.2.2). Catalysed by adenylosuccinate lyase: purB (L2B55_09450).
1-(5'-Phosphoribosyl)-5-amino-4-imidazolecarboxamide <=> 1-(5'-Phosphoribosyl)-5-formamido-4-imidazolecarboxamide. 10-Formyltetrahydrofolate + 1-(5'-Phosphoribosyl)-5-amino-4-imidazolecarboxamide <=> Tetrahydrofolate + 1-(5'-Phosphoribosyl)-5-formamido-4-imidazolecarboxamide (R04560, EC 2.1.2.3). Catalysed by phosphoribosylaminoimidazolecarboxamide formyltransferase / IMP cyclohydrolase: purH.
5'-Phosphoribosylglycinamide <=> 5'-Phosphoribosyl-N-formylglycinamide. Formate + ATP + 5'-Phosphoribosylglycinamide <=> ADP + Orthophosphate + 5'-Phosphoribosyl-N-formylglycinamide (R06974, EC 6.3.1.21). Catalysed by phosphoribosylglycinamide formyltransferase 2: purT (L2B55_06480).
2-Octaprenyl-6-methoxy-1,4-benzoquinone <=> 2-Octaprenyl-3-methyl-6-methoxy-1,4-benzoquinone. 2-Octaprenyl-6-methoxy-1,4-benzoquinone + S-Adenosyl-L-methionine <=> 2-Octaprenyl-3-methyl-6-methoxy-1,4-benzoquinone + S-Adenosyl-L-homocysteine (R04990). Catalysed by demethylmenaquinone methyltransferase / 2-methoxy-6-polyprenyl-1,4-benzoquinol methylase: ubiE.
Sucrose <=> D-Fructose. Sucrose + H2O <=> D-Fructose + D-Glucose (R00801, EC 3.2.1.20). Catalysed by alpha-glucosidase: L2B55_06200, L2B55_16905.
UDP-glucose <=> alpha,alpha'-Trehalose 6-phosphate. UDP-glucose + alpha-D-Glucose 6-phosphate <=> UDP + alpha,alpha'-Trehalose 6-phosphate (R02737, EC 2.4.1.15). Catalysed by trehalose 6-phosphate synthase/phosphatase: L2B55_09755.
alpha,alpha'-Trehalose 6-phosphate <=> alpha,alpha-Trehalose. alpha,alpha'-Trehalose 6-phosphate + H2O <=> alpha,alpha-Trehalose + Orthophosphate (R02778, EC 3.1.3.12). Catalysed by trehalose 6-phosphate synthase/phosphatase: L2B55_09755.
(S)-3-Methyl-2-oxopentanoic acid + Enzyme N6-(lipoyl)lysine <=> [Dihydrolipoyllysine-residue (2-methylpropanoyl)transferase] S-(2-methylbutanoyl)dihydrolipoyllysine + CO2 (R04225, EC 1.2.4.4). Catalysed by 2-oxoisovalerate dehydrogenase E1 component: L2B55_17340.
Enzyme N6-(dihydrolipoyl)lysine + NAD+ <=> Enzyme N6-(lipoyl)lysine + NADH + H+ (R07618, EC 1.8.1.4). Catalysed by dihydrolipoyl dehydrogenase: lpdA.

[Other genes on the map]
plsX (L2B55_17415): phosphate acyltransferase PlsX [K03621; EC 2.3.1.274]
L2B55_07000: carbon-nitrogen hydrolase [K12251; EC 3.5.1.53]

The pathway described above: Biosynthesis of secondary metabolites - Solitalea lacus
KEGG pathway slas01110

[Modules complete in this genome]
Valine/isoleucine biosynthesis, pyruvate => valine / 2-oxobutanoate => isoleucine (M00019)
Cysteine biosynthesis, serine => cysteine (M00021)
Tryptophan biosynthesis, chorismate => tryptophan (M00023)
C10-C20 isoprenoid biosynthesis, bacteria (M00364)
Histidine biosynthesis, PRPP => histidine (M00026)
Glyoxylate cycle (M00012)
Threonine biosynthesis, aspartate => homoserine => threonine (M00018)
Heme biosynthesis, plants and bacteria, glutamate => heme (M00121)
C5 isoprenoid biosynthesis, non-mevalonate pathway (M00096)
Leucine biosynthesis, 2-oxoisovalerate => 2-oxoisocaproate (M00432)
dTDP-L-Rha biosynthesis, Glc-1P => dTDP-L-Rha (M00793)

[Related pathways]
Glycolysis / Gluconeogenesis; Citrate cycle (TCA cycle); Pentose phosphate pathway; Ascorbate and aldarate metabolism; Mycolic acid biosynthesis; Ubiquinone and other terpenoid-quinone biosynthesis; Arginine biosynthesis; Purine metabolism; Alanine, aspartate and glutamate metabolism; Glycine, serine and threonine metabolism; Monobactam biosynthesis; Cysteine and methionine metabolism; Valine, leucine and isoleucine degradation; Valine, leucine and isoleucine biosynthesis; Lysine biosynthesis; Penicillin and cephalosporin biosynthesis; Histidine metabolism; Tryptophan metabolism; Phenylalanine, tyrosine and tryptophan biosynthesis; Novobiocin biosynthesis; Cyanoamino acid metabolism; Starch and sucrose metabolism; Streptomycin biosynthesis; Polyketide sugar unit biosynthesis; Acarbose and validamycin biosynthesis; Glycerophospholipid metabolism; alpha-Linolenic acid metabolism; Glyoxylate and dicarboxylate metabolism; Butanoate metabolism; Riboflavin metabolism; Pantothenate and CoA biosynthesis; Porphyrin metabolism; Terpenoid backbone biosynthesis; Biosynthesis of various plant secondary metabolites
